Cell Envelope Biosynthesis in an organism or community that the file does not name
Subsystem of CP050291 (sDiegoMart/coralme), a genome-scale metabolic model of an organism or community that the file does not name. It holds 95 reactions and 35 genes.
The model file names no subsystems; reactions are grouped by the subsystem or pathway that their identifiers have in BiGG, VMH, KEGG or MetaCyc, so a group may be only a fragment of its pathway.

- H+ + Nicotinamide adenine dinucleotide phosphate - reduced + Acetoacetyl-ACP ⇌ Nicotinamide adenine dinucleotide phosphate + (3R)-3-Hydroxyacyl-[acyl-carrier protein] in the cytosol. 3-oxoacyl-[acyl-carrier-protein] reductase (n-C4:0) (EC 1.1.1.100), encoded by G_PA14_25660 [HAV28_18250].
- (3R)-3-Hydroxyacyl-[acyl-carrier protein] → H2O + But-2-enoyl-[acyl-carrier protein] in the cytosol. 3-hydroxyacyl-[acyl-carrier-protein] dehydratase (n-C4:0) (EC 4.2.1.58, 4.2.1.59), encoded by G_PA14_17190 [HAV28_06085].
- H+ + Malonyl-[acyl-carrier protein] + Cis-dodec-5-enoyl-[acyl-carrier protein] (n-C12:1) → CO2 + Acyl carrier protein + 3-oxo-cis-myristol-7-eoyl-[acyl-carrier protein] in the cytosol. 3-oxoacyl-[acyl-carrier-protein] synthase (n-C14:1) (EC 2.3.1.41), encoded by G_PA14_43690 [HAV28_08420].
- H+ + Nicotinamide adenine dinucleotide phosphate - reduced + 3-oxo-cis-myristol-7-eoyl-[acyl-carrier protein] → Nicotinamide adenine dinucleotide phosphate + (R)-3-hydroxy-cis-myristol-7-eoyl-[acyl-carrier protein] in the cytosol. 3-oxoacyl-[acyl-carrier-protein] reductase (n-C14:1) (EC 1.1.1.100), encoded by G_PA14_25660 [HAV28_18250].
- (R)-3-hydroxy-cis-myristol-7-eoyl-[acyl-carrier protein] → H2O + Trans-3-cis-7-myristoleoyl-[acyl-carrier protein] in the cytosol. 3-hydroxyacyl-[acyl-carrier-protein] dehydratase (n-C14:1) (EC 4.2.1.61, 4.2.1.59), encoded by G_PA14_17190 [HAV28_06085].
- ATP + Tetradecanoate (n-C14:0) + Acyl carrier protein → AMP + Diphosphate + Myristoyl-ACP (n-C14:0ACP) in the cytosol. Acyl-[acyl-carrier-protein] synthetase (n-C14:0) (EC 6.2.1.20), encoded by G_PA14_25670 [HAV28_18245].
- H+ + Malonyl-[acyl-carrier protein] + Myristoyl-ACP (n-C14:0ACP) → CO2 + Acyl carrier protein + 3-Oxohexadecanoyl-[acyl-carrier protein] in the cytosol. 3-oxoacyl-[acyl-carrier-protein] synthase (n-C16:0) (EC 2.3.1.86, 2.3.1.179, 2.3.1.41), encoded by G_PA14_25690 [HAV28_18240] or G_PA14_43690 [HAV28_08420].
- H+ + Nicotinamide adenine dinucleotide phosphate - reduced + 3-Oxohexadecanoyl-[acyl-carrier protein] ⇌ Nicotinamide adenine dinucleotide phosphate + R-3-hydroxypalmitoyl-[acyl-carrier protein] in the cytosol. 3-oxoacyl-[acyl-carrier-protein] reductase (n-C16:0) (EC 1.1.1.100, 2.3.1.-, 2.3.1.85, 2.3.1.86), encoded by G_PA14_25660 [HAV28_18250].
- R-3-hydroxypalmitoyl-[acyl-carrier protein] → H2O + Trans-Hexadec-2-enoyl-[acyl-carrier protein] in the cytosol. 3-hydroxyacyl-[acyl-carrier-protein] dehydratase (n-C16:0) (EC 2.3.1.-, 2.3.1.85, 2.3.1.86, 4.2.1.59, 4.2.1.61), encoded by G_PA14_17190 [HAV28_06085].
- ATP + Tetradecenoate (n-C14:1) + Acyl carrier protein → AMP + Diphosphate + Cis-tetradec-7-enoyl-[acyl-carrier protein] (n-C14:1) in the cytosol. Acyl-[acyl-carrier-protein] synthetase  (n-C14:1) (EC 6.2.1.20), encoded by G_PA14_25670 [HAV28_18245].
- H+ + Malonyl-[acyl-carrier protein] + Cis-tetradec-7-enoyl-[acyl-carrier protein] (n-C14:1) → CO2 + Acyl carrier protein + 3-oxo-cis-palm-9-eoyl-[acyl-carrier protein] in the cytosol. 3-oxoacyl-[acyl-carrier-protein] synthase (n-C16:1) (EC 2.3.1.41), encoded by G_PA14_43690 [HAV28_08420].
- H+ + Nicotinamide adenine dinucleotide phosphate - reduced + 3-oxo-cis-palm-9-eoyl-[acyl-carrier protein] → Nicotinamide adenine dinucleotide phosphate + (R)-3-hydroxy-cis-palm-9-eoyl-[acyl-carrier protein] in the cytosol. 3-oxoacyl-[acyl-carrier-protein] reductase (n-C16:1) (EC 1.1.1.100), encoded by G_PA14_25660 [HAV28_18250].
- (R)-3-hydroxy-cis-palm-9-eoyl-[acyl-carrier protein] → H2O + Trans-3-cis-9-palmitoleoyl-[acyl-carrier protein] in the cytosol. 3-hydroxyacyl-[acyl-carrier-protein] dehydratase (n-C16:1) (EC 4.2.1.61, 4.2.1.59), encoded by G_PA14_17190 [HAV28_06085].
- ATP + Hexadecanoate (n-C16:0) + Acyl carrier protein → AMP + Diphosphate + Palmitoyl-ACP (n-C16:0ACP) in the cytosol. Acyl-[acyl-carrier-protein] synthetase  (n-C16:0) (EC 6.2.1.20), encoded by G_PA14_25670 [HAV28_18245].
- H+ + Malonyl-[acyl-carrier protein] + Palmitoyl-ACP (n-C16:0ACP) → CO2 + Acyl carrier protein + 3-Oxooctadecanoyl-[acyl-carrier protein] in the cytosol. 3-oxoacyl-[acyl-carrier-protein] synthase (n-C18:0) (EC 2.3.1.41), encoded by G_PA14_43690 [HAV28_08420].
- H+ + Nicotinamide adenine dinucleotide phosphate - reduced + 3-Oxooctadecanoyl-[acyl-carrier protein] ⇌ Nicotinamide adenine dinucleotide phosphate + (R)-3-Hydroxyoctadecanoyl-[acyl-carrier protein] in the cytosol. 3-oxoacyl-[acyl-carrier-protein] reductase (n-C18:0) (EC 1.1.1.100), encoded by G_PA14_25660 [HAV28_18250].
- (R)-3-Hydroxyoctadecanoyl-[acyl-carrier protein] → H2O + Trans-octadec-2-enoyl-[acyl-carrier protein] in the cytosol. 3-hydroxyacyl-[acyl-carrier-protein] dehydratase (n-C18:0) (EC 2.3.1.-, 4.2.1.-, 4.2.1.61, 4.2.1.59), encoded by G_PA14_17190 [HAV28_06085].
- ATP + Hexadecenoate (n-C16:1) + Acyl carrier protein → AMP + Diphosphate + Cis-hexadec-9-enoyl-[acyl-carrier protein] (n-C16:1) in the cytosol. Acyl-[acyl-carrier-protein] synthetase  (n-C16:1), encoded by G_PA14_25670 [HAV28_18245].
- H+ + Malonyl-[acyl-carrier protein] + Cis-hexadec-9-enoyl-[acyl-carrier protein] (n-C16:1) → CO2 + Acyl carrier protein + 3-oxo-cis-vacc-11-enoyl-[acyl-carrier protein] in the cytosol. 3-oxoacyl-[acyl-carrier-protein] synthase (n-C18:1) (EC 2.3.1.179, 2.3.1.41), encoded by G_PA14_43690 [HAV28_08420].
- H+ + Nicotinamide adenine dinucleotide phosphate - reduced + 3-oxo-cis-vacc-11-enoyl-[acyl-carrier protein] → Nicotinamide adenine dinucleotide phosphate + (R)-3-hydroxy-cis-vacc-11-enoyl-[acyl-carrier protein] in the cytosol. 3-oxoacyl-[acyl-carrier-protein] reductase (n-C18:1) (EC 1.1.1.100), encoded by G_PA14_25660 [HAV28_18250].
- (R)-3-hydroxy-cis-vacc-11-enoyl-[acyl-carrier protein] → H2O + Trans-3-cis-11-vacceoyl-[acyl-carrier protein] in the cytosol. 3-hydroxyacyl-[acyl-carrier-protein] dehydratase (n-C18:1) (EC 4.2.1.61, 4.2.1.59), encoded by G_PA14_17190 [HAV28_06085].
- ATP + Octadecenoate (n-C18:1) + Acyl carrier protein → AMP + Diphosphate + Cis-octadec-11-enoyl-[acyl-carrier protein] (n-C18:1) in the cytosol. Acyl-[acyl-carrier-protein] synthetase  (n-C18:1), encoded by G_PA14_25670 [HAV28_18245].
- ATP + Octadecanoate (n-C18:0) + Acyl carrier protein → AMP + Diphosphate + Octadecanoyl-ACP (n-C18:0ACP) in the cytosol. Acyl-[acyl-carrier-protein] synthetase  (n-C18:0) (EC 6.2.1.20), encoded by G_PA14_25670 [HAV28_18245].
- ATP + Dodecanoate (n-C12:0) + Acyl carrier protein → AMP + Diphosphate + Dodecanoyl-ACP (n-C12:0ACP) in the cytosol. Acyl-[acyl-carrier-protein] synthetase  (n-C12:0) (EC 6.2.1.), encoded by G_PA14_25670 [HAV28_18245].
- H+ + Malonyl-[acyl-carrier protein] + Dodecanoyl-ACP (n-C12:0ACP) → CO2 + Acyl carrier protein + 3-Oxotetradecanoyl-[acyl-carrier protein] in the cytosol. 3-oxoacyl-[acyl-carrier-protein] synthase (n-C14:0) (EC 2.3.1.86, 2.3.1.179, 2.3.1.41), encoded by G_PA14_25690 [HAV28_18240] or G_PA14_43690 [HAV28_08420].
- H+ + Nicotinamide adenine dinucleotide phosphate - reduced + 3-Oxotetradecanoyl-[acyl-carrier protein] ⇌ Nicotinamide adenine dinucleotide phosphate + (R)-3-Hydroxytetradecanoyl-[acyl-carrier protein] in the cytosol. 3-oxoacyl-[acyl-carrier-protein] reductase (n-C14:0) (EC 1.1.1.100, 2.3.1.-, 2.3.1.85, 2.3.1.86), encoded by G_PA14_25660 [HAV28_18250].
- (R)-3-Hydroxytetradecanoyl-[acyl-carrier protein] → H2O + Trans-Tetradec-2-enoyl-[acyl-carrier protein] in the cytosol. 3-hydroxyacyl-[acyl-carrier-protein] dehydratase (n-C14:0) (EC 2.3.1.-, 2.3.1.85, 2.3.1.86, 4.2.1.59, 4.2.1.61), encoded by G_PA14_17190 [HAV28_06085].
- ATP + Acyl carrier protein + Decanoate (n-C10:0) → AMP + Diphosphate + Decanoyl-ACP (n-C10:0ACP) in the cytosol. Acyl-[acyl-carrier-protein] synthetase  (n-C10:0) (EC 6.2.1.20), encoded by G_PA14_25670 [HAV28_18245].
- H+ + Malonyl-[acyl-carrier protein] + Decanoyl-ACP (n-C10:0ACP) → CO2 + Acyl carrier protein + 3-Oxododecanoyl-[acyl-carrier protein] in the cytosol. 3-oxoacyl-[acyl-carrier-protein] synthase (n-C12:0) (EC 2.3.1.86, 2.3.1.179, 2.3.1.41), encoded by G_PA14_25690 [HAV28_18240] or G_PA14_43690 [HAV28_08420].
- H+ + Nicotinamide adenine dinucleotide phosphate - reduced + 3-Oxododecanoyl-[acyl-carrier protein] ⇌ Nicotinamide adenine dinucleotide phosphate + (R)-3-Hydroxydodecanoyl-[acyl-carrier protein] in the cytosol. 3-oxoacyl-[acyl-carrier-protein] reductase (n-C12:0) (EC 1.1.1.100, 2.3.1.-, 2.3.1.85, 2.3.1.86), encoded by G_PA14_25660 [HAV28_18250].
- (R)-3-Hydroxydodecanoyl-[acyl-carrier protein] → H2O + Trans-Dodec-2-enoyl-[acyl-carrier protein] in the cytosol. 3-hydroxyacyl-[acyl-carrier-protein] dehydratase (n-C12:0) (EC 2.3.1.-, 2.3.1.85, 2.3.1.86, 4.2.1.58, 4.2.1.59, 4.2.1.60, 4.2.1.61), encoded by G_PA14_17190 [HAV28_06085].
- ATP + Acyl carrier protein + Octanoate (n-C8:0) → AMP + Diphosphate + Octanoyl-ACP (n-C8:0ACP) in the cytosol. Acyl-[acyl-carrier-protein] synthetase  (n-C8:0) (EC 6.2.1.), encoded by G_PA14_25670 [HAV28_18245].
- H+ + Malonyl-[acyl-carrier protein] + Octanoyl-ACP (n-C8:0ACP) → CO2 + Acyl carrier protein + 3-Oxodecanoyl-[acyl-carrier protein] in the cytosol. 3-oxoacyl-[acyl-carrier-protein] synthase (n-C10:0) (EC 2.3.1.86, 2.3.1.179, 2.3.1.41), encoded by G_PA14_25690 [HAV28_18240] or G_PA14_43690 [HAV28_08420].
- H+ + Nicotinamide adenine dinucleotide phosphate - reduced + 3-Oxodecanoyl-[acyl-carrier protein] ⇌ Nicotinamide adenine dinucleotide phosphate + (R)-3-Hydroxydecanoyl-[acyl-carrier protein] in the cytosol. 3-oxoacyl-[acyl-carrier-protein] reductase (n-C10:0) (EC 1.1.1.100, 2.3.1.-, 2.3.1.85, 2.3.1.86), encoded by G_PA14_25660 [HAV28_18250].
- (R)-3-Hydroxydecanoyl-[acyl-carrier protein] → H2O + Trans-Dec-2-enoyl-[acyl-carrier protein] in the cytosol. 3-hydroxyacyl-[acyl-carrier-protein] dehydratase (n-C10:0) (EC 2.3.1.-, 2.3.1.85, 2.3.1.86, 4.2.1.58, 4.2.1.59, 4.2.1.60, 4.2.1.61), encoded by G_PA14_17190 [HAV28_06085].
- Trans-Dec-2-enoyl-[acyl-carrier protein] ⇌ Cis-dec-3-enoyl-[acyl-carrier protein] (n-C10:1) in the cytosol. Trans-2-decenoyl-ACP isomerase (EC 4.2.1.59, 5.3.3.14), encoded by G_PA14_43680 [HAV28_08425].
- H+ + Malonyl-[acyl-carrier protein] + Cis-dec-3-enoyl-[acyl-carrier protein] (n-C10:1) → CO2 + Acyl carrier protein + 3-oxo-cis-dodec-5-enoyl-[acyl-carrier protein] in the cytosol. 3-oxoacyl-[acyl-carrier-protein] synthase (n-C12:1) (EC 2.3.1.41), encoded by G_PA14_43690 [HAV28_08420].
- H+ + Nicotinamide adenine dinucleotide phosphate - reduced + 3-oxo-cis-dodec-5-enoyl-[acyl-carrier protein] → Nicotinamide adenine dinucleotide phosphate + (R)-3-hydroxy-cis-dodec-5-enoyl-[acyl-carrier protein] in the cytosol. 3-oxoacyl-[acyl-carrier-protein] reductase (n-C12:1) (EC 1.1.1.100), encoded by G_PA14_25660 [HAV28_18250].
- (R)-3-hydroxy-cis-dodec-5-enoyl-[acyl-carrier protein] → H2O + Trans-3-cis-5-dodecenoyl-[acyl-carrier protein] in the cytosol. 3-hydroxyacyl-[acyl-carrier-protein] dehydratase (n-C12:1) (EC 4.2.1.61, 4.2.1.59), encoded by G_PA14_17190 [HAV28_06085].
- H2O + Octanoyl-ACP (n-C8:0ACP) → H+ + Acyl carrier protein + Octanoate (n-C8:0) in the cytosol. Fatty-acyl-ACP hydrolase (EC 3.1.2.21), encoded by G_PA14_56600 [HAV28_20625].
- H2O + Decanoyl-ACP (n-C10:0ACP) → H+ + Acyl carrier protein + Decanoate (n-C10:0) in the cytosol. Fatty-acyl-ACP hydrolase (EC 3.1.2.21), encoded by G_PA14_56600 [HAV28_20625].
- H2O + Dodecanoyl-ACP (n-C12:0ACP) → H+ + Dodecanoate (n-C12:0) + Acyl carrier protein in the cytosol. Fatty-acyl-ACP hydrolase (EC 3.1.2.21), encoded by G_PA14_56600 [HAV28_20625].
- H2O + Cis-hexadec-9-enoyl-[acyl-carrier protein] (n-C16:1) → H+ + Hexadecenoate (n-C16:1) + Acyl carrier protein in the cytosol. Fatty-acyl-ACP hydrolase (EC 3.1.2.14), encoded by G_PA14_56600 [HAV28_20625].
- H2O + Palmitoyl-ACP (n-C16:0ACP) → H+ + Hexadecanoate (n-C16:0) + Acyl carrier protein in the cytosol. Fatty-acyl-ACP hydrolase (EC 3.1.2.14), encoded by G_PA14_56600 [HAV28_20625].
- H2O + Cis-tetradec-7-enoyl-[acyl-carrier protein] (n-C14:1) → H+ + Tetradecenoate (n-C14:1) + Acyl carrier protein in the cytosol. Fatty-acyl-ACP hydrolase (EC 3.1.2.14), encoded by G_PA14_56600 [HAV28_20625].
- H2O + Myristoyl-ACP (n-C14:0ACP) → H+ + Tetradecanoate (n-C14:0) + Acyl carrier protein in the cytosol. Fatty-acyl-ACP hydrolase (EC 3.1.2.14), encoded by G_PA14_56600 [HAV28_20625].
- H+ + Malonyl-[acyl-carrier protein] + Butyryl-ACP (n-C4:0ACP) → CO2 + Acyl carrier protein + 3-Oxohexanoyl-[acyl-carrier protein] in the cytosol. 3-oxoacyl-[acyl-carrier-protein] synthase (n-C6:0) (EC 2.3.1.86, 2.3.1.179, 2.3.1.41), encoded by G_PA14_25690 [HAV28_18240] or G_PA14_43690 [HAV28_08420].
- H+ + Nicotinamide adenine dinucleotide phosphate - reduced + 3-Oxohexanoyl-[acyl-carrier protein] ⇌ Nicotinamide adenine dinucleotide phosphate + (R)-3-Hydroxyhexanoyl-[acyl-carrier protein] in the cytosol. 3-oxoacyl-[acyl-carrier-protein] reductase (n-C6:0) (EC 1.1.1.100, 2.3.1.-, 2.3.1.85, 2.3.1.86), encoded by G_PA14_25660 [HAV28_18250].
- (R)-3-Hydroxyhexanoyl-[acyl-carrier protein] → H2O + Trans-Hex-2-enoyl-[acyl-carrier protein] in the cytosol. 3-hydroxyacyl-[acyl-carrier-protein] dehydratase (n-C6:0) (EC 2.3.1.-, 2.3.1.85, 2.3.1.86, 4.2.1.58, 4.2.1.59), encoded by G_PA14_17190 [HAV28_06085].
- H+ + Malonyl-[acyl-carrier protein] + Hexanoyl-ACP (n-C6:0ACP) → CO2 + Acyl carrier protein + 3-Oxooctanoyl-[acyl-carrier protein] in the cytosol. 3-oxoacyl-[acyl-carrier-protein] synthase (n-C8:0) (EC 2.3.1.86, 2.3.1.179, 2.3.1.41), encoded by G_PA14_25690 [HAV28_18240] or G_PA14_43690 [HAV28_08420].
- H+ + Nicotinamide adenine dinucleotide phosphate - reduced + 3-Oxooctanoyl-[acyl-carrier protein] ⇌ Nicotinamide adenine dinucleotide phosphate + (R)-3-Hydroxyoctanoyl-[acyl-carrier protein] in the cytosol. 3-oxoacyl-[acyl-carrier-protein] reductase (n-C8:0) (EC 1.1.1.100, 2.3.1.-, 2.3.1.85, 2.3.1.86), encoded by G_PA14_25660 [HAV28_18250].
- (R)-3-Hydroxyoctanoyl-[acyl-carrier protein] → H2O + Trans-Oct-2-enoyl-[acyl-carrier protein] in the cytosol. 3-hydroxyacyl-[acyl-carrier-protein] dehydratase (n-C8:0) (EC 2.3.1.-, 2.3.1.85, 2.3.1.86, 4.2.1.58, 4.2.1.59, 4.2.1.61), encoded by G_PA14_17190 [HAV28_06085].
- ATP + 2 D-Alanine ⇌ ADP + Phosphate + H+ + D-Alanyl-D-alanine in the cytosol. D-alanine-D-alanine ligase (reversible) (EC 6.3.2.4), encoded by G_PA14_57320 [HAV28_20840].
- ATP + D-Alanyl-D-alanine + UDP-N-acetylmuramoyl-L-alanyl-D-gamma-glutamyl-meso-2,6-diaminopimelate → ADP + Phosphate + H+ + UDP-N-acetylmuramoyl-L-alanyl-D-glutamyl-meso-2,6-diaminopimeloyl-D-alanyl-D-alanine in the cytosol. UDP-N-acetylmuramoyl-L-alanyl-D-glutamyl-meso-2,6-diaminopimeloyl-D-alanyl-D-alanine synthetase (EC 6.3.2.10), encoded by G_PA14_57390 [HAV28_20870].
- Undecaprenyl phosphate + UDP-N-acetylmuramoyl-L-alanyl-D-glutamyl-meso-2,6-diaminopimeloyl-D-alanyl-D-alanine → UMP + Undecaprenyl-diphospho-N-acetylmuramoyl-L-alanyl-D-glutamyl-meso-2,6-diaminopimeloyl-D-alanyl-D-alanine in the cytosol. Phospho-N-acetylmuramoyl-pentapeptide-transferase (meso-2,6-diaminopimelate) (EC 2.7.8.13), encoded by G_PA14_57380 [HAV28_20865].
- UDP-N-acetyl-D-glucosamine + Undecaprenyl-diphospho-N-acetylmuramoyl-L-alanyl-D-glutamyl-meso-2,6-diaminopimeloyl-D-alanyl-D-alanine → H+ + UDP + Undecaprenyl-diphospho-N-acetylmuramoyl-(N-acetylglucosamine)-L-ala-D-glu-meso-2,6-diaminopimeloyl-D-ala-D-ala in the cytosol. UDP-N-acetylglucosamine-N-acetylmuramyl-(pentapeptide)pyrophosphoryl-undecaprenol N-acetylglucosamine transferase (EC 2.4.1.227), encoded by G_PA14_57340 [HAV28_20850].
- Ethanolamine → Ammonium + Acetaldehyde in the cytosol. Ethanolamine ammonia-lyase (EC 4.3.1.7), encoded by G_PA14_11770 [HAV28_22485] and G_PA14_11760 [HAV28_22490].
- ATP [cytosol] + Coenzyme A [cytosol] + H+ [periplasm] + Decanoate (n-C10:0) [periplasm] → H+ [cytosol] + AMP [cytosol] + Diphosphate [cytosol] + Decanoyl-CoA (n-C10:0CoA) [cytosol]. Fatty-acid-CoA ligase (decanoate transport via vectoral Co-A coupling) (EC 6.2.1.-, 6.2.1.3), encoded by G_PA14_21370 [HAV28_06905] or G_PA14_21340 [HAV28_06900] or G_PA14_31470 [HAV28_13225] or G_PA14_13110 [HAV28_04010].
- H2O + Decanoyl-CoA (n-C10:0CoA) → H+ + Coenzyme A + Decanoate (n-C10:0) in the cytosol. Fatty-acid-CoA thioesterase (decanoate) (EC 3.1.2.2, 3.1.2.-), encoded by G_PA14_12870 [HAV28_22155].
- ATP [cytosol] + Coenzyme A [cytosol] + H+ [periplasm] + Dodecanoate (n-C12:0) [periplasm] → H+ [cytosol] + AMP [cytosol] + Diphosphate [cytosol] + Dodecanoyl-CoA (n-C12:0CoA) [cytosol]. Fatty-acid-CoA ligase (dodecanoate transport via vectoral Co-A coupling) (EC 6.2.1.-, 6.2.1.3), encoded by G_PA14_21370 [HAV28_06905] or G_PA14_21340 [HAV28_06900] or G_PA14_31470 [HAV28_13225] or G_PA14_13110 [HAV28_04010].
- H2O + Dodecanoyl-CoA (n-C12:0CoA) → H+ + Coenzyme A + Dodecanoate (n-C12:0) in the cytosol. Fatty-acid-CoA thioesterase (dodecanoate) (EC 3.1.2.2, 3.1.2.-), encoded by G_PA14_12870 [HAV28_22155].
- ATP [cytosol] + Coenzyme A [cytosol] + H+ [periplasm] + Tetradecanoate (n-C14:0) [periplasm] → H+ [cytosol] + AMP [cytosol] + Diphosphate [cytosol] + Tetradecanoyl-CoA (n-C14:0CoA) [cytosol]. Fatty-acid-CoA ligase (tetradecanoate transport via vectoral Co-A coupling) (EC 6.2.1.-, 6.2.1.3), encoded by G_PA14_21370 [HAV28_06905] or G_PA14_21340 [HAV28_06900] or G_PA14_31470 [HAV28_13225] or G_PA14_13110 [HAV28_04010].
- H2O + Tetradecanoyl-CoA (n-C14:0CoA) → H+ + Coenzyme A + Tetradecanoate (n-C14:0) in the cytosol. Fatty-acid-CoA thioesterase (tetradecanoate) (EC 3.1.2.2, 3.1.2.-), encoded by G_PA14_12870 [HAV28_22155].
- ATP [cytosol] + Coenzyme A [cytosol] + H+ [periplasm] + Tetradecenoate (n-C14:1) [periplasm] → H+ [cytosol] + AMP [cytosol] + Diphosphate [cytosol] + Tetradecenoyl-CoA (n-C14:1CoA) [cytosol]. Fatty-acid-CoA ligase (tetradecenoate transport via vectoral Co-A coupling) (EC 6.2.1.-, 6.2.1.3), encoded by G_PA14_21370 [HAV28_06905] or G_PA14_21340 [HAV28_06900] or G_PA14_31470 [HAV28_13225] or G_PA14_13110 [HAV28_04010].
- H2O + Tetradecenoyl-CoA (n-C14:1CoA) → H+ + Coenzyme A + Tetradecenoate (n-C14:1) in the cytosol. Fatty-acid-CoA thioesterase (tetradecenoate) (EC 3.1.2.-), encoded by G_PA14_12870 [HAV28_22155].
- ATP [cytosol] + Coenzyme A [cytosol] + H+ [periplasm] + Hexadecanoate (n-C16:0) [periplasm] → H+ [cytosol] + AMP [cytosol] + Diphosphate [cytosol] + Palmitoyl-CoA (n-C16:0CoA) [cytosol]. Fatty-acid-CoA ligase (hexadecanoate transport via vectoral Co-A coupling) (EC 6.2.1.-, 6.2.1.3), encoded by G_PA14_21370 [HAV28_06905] or G_PA14_21340 [HAV28_06900] or G_PA14_31470 [HAV28_13225] or G_PA14_13110 [HAV28_04010].
- H2O + Palmitoyl-CoA (n-C16:0CoA) → H+ + Coenzyme A + Hexadecanoate (n-C16:0) in the cytosol. Fatty-acid-CoA thioesterase (hexadecanoate) (EC 3.1.2.2, 3.1.2.22, 3.1.2.-), encoded by G_PA14_12870 [HAV28_22155].
- ATP [cytosol] + Coenzyme A [cytosol] + H+ [periplasm] + Hexadecenoate (n-C16:1) [periplasm] → H+ [cytosol] + AMP [cytosol] + Diphosphate [cytosol] + Hexadecenoyl-CoA (n-C16:1CoA) [cytosol]. Fatty-acid-CoA ligase (hexadecenoate transport via vectoral Co-A coupling) (EC 6.2.1.-, 6.2.1.3), encoded by G_PA14_21370 [HAV28_06905] or G_PA14_21340 [HAV28_06900] or G_PA14_31470 [HAV28_13225] or G_PA14_13110 [HAV28_04010].
- H2O + Hexadecenoyl-CoA (n-C16:1CoA) → H+ + Coenzyme A + Hexadecenoate (n-C16:1) in the cytosol. Fatty-acid-CoA thioesterase (hexadecenoate) (EC 3.1.2.-), encoded by G_PA14_12870 [HAV28_22155].
- ATP [cytosol] + Coenzyme A [cytosol] + H+ [periplasm] + Octadecanoate (n-C18:0) [periplasm] → H+ [cytosol] + AMP [cytosol] + Diphosphate [cytosol] + Stearoyl-CoA (n-C18:0CoA) [cytosol]. Fatty-acid-CoA ligase (octadecanoate transport via vectoral Co-A coupling) (EC 6.2.1.-, 6.2.1.3), encoded by G_PA14_21370 [HAV28_06905] or G_PA14_21340 [HAV28_06900] or G_PA14_31470 [HAV28_13225] or G_PA14_13110 [HAV28_04010].
- H2O + Stearoyl-CoA (n-C18:0CoA) → H+ + Coenzyme A + Octadecanoate (n-C18:0) in the cytosol. Fatty-acid-CoA thioesterase (octadecanoate) (EC 3.1.2.2, 3.1.2.-), encoded by G_PA14_12870 [HAV28_22155].
- ATP [cytosol] + Coenzyme A [cytosol] + H+ [periplasm] + Octadecenoate (n-C18:1) [periplasm] → H+ [cytosol] + AMP [cytosol] + Diphosphate [cytosol] + Octadecenoyl-CoA (n-C18:1CoA) [cytosol]. Fatty-acid-CoA ligase (octadecenoate transport via vectoral Co-A coupling) (EC 6.2.1.-, 6.2.1.3), encoded by G_PA14_21370 [HAV28_06905] or G_PA14_21340 [HAV28_06900] or G_PA14_31470 [HAV28_13225] or G_PA14_13110 [HAV28_04010].
- H2O + Octadecenoyl-CoA (n-C18:1CoA) → H+ + Coenzyme A + Octadecenoate (n-C18:1) in the cytosol. Fatty-acid-CoA thioesterase (octadecenoate) (EC 3.1.2.-), encoded by G_PA14_12870 [HAV28_22155].
- ATP [cytosol] + Coenzyme A [cytosol] + H+ [periplasm] + Hexanoate (n-C6:0) [periplasm] → H+ [cytosol] + AMP [cytosol] + Diphosphate [cytosol] + Hexanoyl-CoA (n-C6:0CoA) [cytosol]. Fatty-acid-CoA ligase (hexanoate transport via vectoral Co-A coupling) (EC 6.2.1.-, 6.2.1.3), encoded by G_PA14_21370 [HAV28_06905] or G_PA14_21340 [HAV28_06900] or G_PA14_31470 [HAV28_13225] or G_PA14_13110 [HAV28_04010].
- H2O + Hexanoyl-CoA (n-C6:0CoA) → H+ + Coenzyme A + Hexanoate (n-C6:0) in the cytosol. Fatty-acid-CoA thioesterase (hexanoate) (EC 3.1.2.-), encoded by G_PA14_12870 [HAV28_22155].
- ATP [cytosol] + Coenzyme A [cytosol] + H+ [periplasm] + Octanoate (n-C8:0) [periplasm] → H+ [cytosol] + AMP [cytosol] + Diphosphate [cytosol] + Octanoyl-CoA (n-C8:0CoA) [cytosol]. Fatty-acid-CoA ligase (octanoate transport via vectoral Co-A coupling) (EC 6.2.1.-, 6.2.1.3), encoded by G_PA14_21370 [HAV28_06905] or G_PA14_21340 [HAV28_06900] or G_PA14_31470 [HAV28_13225] or G_PA14_13110 [HAV28_04010].
- H2O + Octanoyl-CoA (n-C8:0CoA) → H+ + Coenzyme A + Octanoate (n-C8:0) in the cytosol. Fatty-acid-CoA thioesterase (octanoate) (EC 3.1.2.-), encoded by G_PA14_12870 [HAV28_22155].
- Acetyl-CoA + D-Glucosamine 1-phosphate → H+ + Coenzyme A + N-Acetyl-D-glucosamine 1-phosphate in the cytosol. Glucosamine-1-phosphate N-acetyltransferase (EC 2.3.1.157, 2.3.1.4, 2.7.7.23), encoded by G_PA14_73220 [HAV28_25285].
- H+ + N-Acetyl-D-glucosamine 1-phosphate + UTP → Diphosphate + UDP-N-acetyl-D-glucosamine in the cytosol. UDP-N-acetylglucosamine diphosphorylase (EC 2.7.7.23, 2.3.1.157), encoded by G_PA14_73220 [HAV28_25285].
- Phosphoenolpyruvate + UDP-N-acetyl-D-glucosamine → Phosphate + UDP-N-acetyl-3-O-(1-carboxyvinyl)-D-glucosamine in the cytosol. UDP-N-acetylglucosamine 1-carboxyvinyltransferase (EC 2.5.1.7), encoded by G_PA14_57810 [HAV28_05195].
- H+ + Nicotinamide adenine dinucleotide phosphate - reduced + UDP-N-acetyl-3-O-(1-carboxyvinyl)-D-glucosamine → Nicotinamide adenine dinucleotide phosphate + UDP-N-acetylmuramate in the cytosol. UDP-N-acetylenolpyruvoylglucosamine reductase (EC 1.3.1.98), encoded by G_PA14_25550 [HAV28_18300].
- ATP + L-Alanine + UDP-N-acetylmuramate → ADP + Phosphate + H+ + UDP-N-acetylmuramoyl-L-alanine in the cytosol. UDP-N-acetylmuramoyl-L-alanine synthetase (EC 6.3.2.8), encoded by G_PA14_57330 [HAV28_20845].
- ATP + D-Glutamate + UDP-N-acetylmuramoyl-L-alanine → ADP + Phosphate + H+ + UDP-N-acetylmuramoyl-L-alanyl-D-glutamate in the cytosol. UDP-N-acetylmuramoyl-L-alanyl-D-glutamate synthetase (EC 6.3.2.9), encoded by G_PA14_57370 [HAV28_20860].
- ATP + Meso-2,6-Diaminoheptanedioate + UDP-N-acetylmuramoyl-L-alanyl-D-glutamate → ADP + Phosphate + H+ + UDP-N-acetylmuramoyl-L-alanyl-D-gamma-glutamyl-meso-2,6-diaminopimelate in the cytosol. UDP-N-acetylmuramoyl-L-alanyl-D-glutamyl-meso-2,6-diaminopimelate synthetase (EC 6.3.2.13), encoded by G_PA14_57410 [HAV28_20875].
- H+ + D-Glucose 1-phosphate + UTP → UDPglucose + Diphosphate in the cytosol. UTP-glucose-1-phosphate uridylyltransferase (irreversible) (EC 2.7.7.64, 2.7.7.9), encoded by G_PA14_38350 [HAV28_15080].
- L-Glutamine + D-Fructose 6-phosphate → L-Glutamate + D-Glucosamine 6-phosphate in the cytosol. Glutamine-fructose-6-phosphate transaminase (EC 2.6.1.16), encoded by G_PA14_73170 [HAV28_25275].
- D-Glucosamine 1-phosphate ⇌ D-Glucosamine 6-phosphate in the cytosol. Phosphoglucosamine mutase (EC 5.4.2.10), encoded by G_PA14_62840 [HAV28_21860].
- D-Glutamate ⇌ L-Glutamate in the cytosol. Glutamate racemase (EC 5.1.1.3), encoded by G_PA14_61660 [HAV28_03860].
- H+ + GDP + D-Mannose 1-phosphate → Phosphate + GDP-D-mannose in the cytosol. Mannose-1-phosphate guanylyltransferase (GDP) (EC 2.7.7.22, 2.7.7.13, 5.3.1.8), encoded by G_PA14_18380 [HAV28_21165].
- H2O + 1D-myo-Inositol 1-phosphate → Phosphate + Myo-Inositol in the cytosol. Myo-inositol 1-phosphatase (EC 3.1.3.25), encoded by G_PA14_14680 [HAV28_04420].
- H2O + Undecaprenyl diphosphate → Phosphate + H+ + Undecaprenyl phosphate in the cytosol. Undecaprenyl-diphosphatase (EC 3.6.1.27), encoded by G_PA14_39190 [HAV28_11815].
- H+ + D-Glucose 1-phosphate + DTTP → Diphosphate + DTDPglucose in the cytosol. Glucose-1-phosphate thymidylyltransferase (EC 2.7.7.24), encoded by G_PA14_68200 [HAV28_18720].
- DTDPglucose → H2O + DTDP-4-dehydro-6-deoxy-D-glucose in the cytosol. DTDPglucose 4,6-dehydratase (EC 4.2.1.46), encoded by G_PA14_68170 [HAV28_18725].
- DTDP-4-dehydro-6-deoxy-D-glucose → DTDP-4-dehydro-6-deoxy-L-mannose in the cytosol. DTDP-4-dehydrorhamnose 3,5-epimerase (EC 5.1.3.13), encoded by G_PA14_68210 [HAV28_24015].
- H+ + Nicotinamide adenine dinucleotide phosphate - reduced + DTDP-4-dehydro-6-deoxy-L-mannose → Nicotinamide adenine dinucleotide phosphate + DTDP-L-rhamnose in the cytosol. DTDP-4-dehydrorhamnose reductase (EC 1.1.1.133), encoded by G_PA14_11250 [HAV28_22670].